Pathway: Cell cycle - Caulobacter - Novosphingobium sp. THN1
KEGG pathway not04112
Organism: Novosphingobium sp. THN1 (Prokaryotes > Bacteria > Alphaproteobacteria > Novosphingobium)
Genes are placed on KEGG's reference pathway by orthology. The organism may not use every step.
Only part of this genome's gene assignments is listed here.
Class: Cellular Processes > Cell growth and death

## Interactions and regulation (reference wiring, genes placed by orthology)
  Key: -> activation, -| inhibition, => induced expression, =| repressed expression, --- binding, -+- dissociation, ..> indirect effect, -/- lost interaction, ... state change.
  C7W88_00215 [gcrA] => C7W88_06640 [ctrA]
  C7W88_00215 [gcrA] =| C7W88_05410 [dnaB]
  C7W88_06640 [ctrA] => ftsA; murG; C7W88_12035 [ccrM]; C7W88_00220 [dgcB]/C7W88_17325 [dgcB]; C7W88_05710 [rcdA]
  C7W88_10250 [lon] -| C7W88_12035 [ccrM]
  clpP -| C7W88_06640 [ctrA]
  clpP -| C7W88_09020 [cpdR]

## Genes
  C7W88_10250: endopeptidase La [K01338; EC 3.4.21.53]
  clpP (C7W88_02370): ATP-dependent Clp endopeptidase, proteolytic subunit ClpP [K01358; EC 3.4.21.92]
  C7W88_05410: replicative DNA helicase [K02314; EC 5.6.2.3]
  murG (C7W88_09795): undecaprenyldiphospho-muramoylpentapeptide beta-N-acetylglucosaminyltransferase [K02563; EC 2.4.1.227]
  ftsA (C7W88_09820): cell division protein FtsA [K03590]
  rseP (C7W88_10330): regulator of sigma E protease [K11749; EC 3.4.24.-]
  C7W88_12035: modification methylase [K13581; EC 2.1.1.72]
  C7W88_00215: GcrA cell cycle regulator [K13583]
  C7W88_06640: DNA-binding response regulator [K13584]
  C7W88_10690: hybrid sensor histidine kinase/response regulator [K13587; EC 2.7.13.3]
  C7W88_09020: response regulator [K13589]
  C7W88_00220: GGDEF domain-containing protein [K13590; EC 2.7.7.65]
  C7W88_17325: GGDEF domain-containing protein [K13590; EC 2.7.7.65]
  C7W88_05710: DUF1465 domain-containing protein [K13592]
